bin13.mdl (vicru93/Community-scale-metabolic-modelling-in-AD): Inorganic Ion Transport and Metabolism
Organism: an organism or community that the file does not name
6 reactions and 8 genes.
The model file names no subsystems; reactions are grouped by the subsystem or pathway that their identifiers have in BiGG, VMH, KEGG or MetaCyc, so a group may be only a fragment of its pathway.

1. nickel transport via ABC system, EC 3.6.3.24
   H2O [cytosol] + ATP [cytosol] + Ni2+ [extracellular space] → ADP [cytosol] + Phosphate [cytosol] + H+ [cytosol] + Ni2+ [cytosol]
   Genes: bin13.fa_assembly.RAST.CDS.1815
   Rhea 15558; MetaNetX MNXR101959

2. phosphate-transporting ATPase, EC 3.6.3.27, 7.3.2.1
   H2O [cytosol] + ATP [cytosol] + Phosphate [extracellular space] → ADP [cytosol] + 2 Phosphate [cytosol] + H+ [cytosol]
   Genes: (bin13.fa_assembly.RAST.CDS.858_mRNA and bin13.fa_assembly.RAST.CDS.858) or (bin13.fa_assembly.RAST.CDS.1292_mRNA and bin13.fa_assembly.RAST.CDS.1292)
   MetaNetX MNXR102870

3. Mercury (Hg+2) ABC transporter (periplasm)
   H2O [cytosol] + ATP [cytosol] + Hg2+ [cytosol] → ADP [cytosol] + Phosphate [cytosol] + H+ [cytosol] + Hg2+ [extracellular space]
   Genes: bin13.fa_assembly.RAST.CDS.1719
   MetaNetX MNXR100623

4. Zn2+-exporting ATPase, EC 3.6.3.5
   H2O [cytosol] + ATP [cytosol] + Zn2+ [cytosol] ⇌ ADP [cytosol] + Phosphate [cytosol] + Zn2+ [extracellular space] + H+ [cytosol]
   Genes: bin13.fa_assembly.RAST.CDS.736_mRNA and bin13.fa_assembly.RAST.CDS.736
   Rhea 20622; MetaNetX MNXR105277

5. enterobactin Fe(III) binding (spontaneous)
   Enterobactin + fe3 ⇌ Fe-enterochlin  (extracellular space)
   MetaNetX MNXR135812

6. Chloride/proton antiport
   H+ [cytosol] + 2 Cl- [extracellular space] → H+ [extracellular space] + 2 Cl- [cytosol]
   MetaNetX MNXR96796

Genes: bin13.fa_assembly.RAST.CDS.1815, bin13.fa_assembly.RAST.CDS.858_mRNA, bin13.fa_assembly.RAST.CDS.858, bin13.fa_assembly.RAST.CDS.1292_mRNA, bin13.fa_assembly.RAST.CDS.1292, bin13.fa_assembly.RAST.CDS.1719, bin13.fa_assembly.RAST.CDS.736_mRNA, bin13.fa_assembly.RAST.CDS.736